Reactions with no subsystem in Saccharomyces cerevisiae S288C (part 62 of 84)
Subsystem of RBA model of The Consensus Genome-Scale Metabolic Model of Yeast (SchubertP/DeleteriousGenes), a genome-scale metabolic model of Saccharomyces cerevisiae S288C. It holds 5178 reactions and 1384 genes.

reaction | equation | compartment | EC | gene rule | PMID
PROD_YNL038W: production reaction for YNL038W (µmol) | 0.004 Ala-tRNA(Ala) [cytoplasm] + 0.458 GTP [cytoplasm] + 0.687 H2O [cytoplasm] + 0.002 Cys-tRNA(Cys) [cytoplasm] + 0.006 Asp-tRNA(Asp) [cytoplasm] + 0.013 Glu-tRNA(Glu) [cytoplasm] + 0.018 Phe-tRNA(Phe) [cytoplasm] + 0.011 Gly-tRNA(Gly) [cytoplasm] + 0.002 His-tRNA(His) [cytoplasm] + 0.028 Ile-tRNA(Ile) [cytoplasm] + 0.018 Lys-tRNA(Lys) [cytoplasm] + 0.024 Leu-tRNA(Leu) [cytoplasm] + 0.004 Met-tRNA(Met) [cytoplasm] + 0.013 Asn-tRNA(Asn) [cytoplasm] + 0.007 Pro-tRNA(Pro) [cytoplasm] + 0.01 Gln-tRNA(Gln) [cytoplasm] + 0.018 Arg-tRNA(Arg) [cytoplasm] + 0.016 Ser-tRNA(Ser) [cytoplasm] + 0.009 Thr-tRNA(Thr) [cytoplasm] + 0.018 Val-tRNA(Val) [cytoplasm] + 0.001 Trp-tRNA(Trp) [cytoplasm] + 0.007 Tyr-tRNA(Tyr) [cytoplasm] + 0.229 ATP [cytoplasm] → 0.004 tRNA(Ala) [cytoplasm] + 0.458 GDP [cytoplasm] + 0.687 phosphate [cytoplasm] + 0.916 H+ [cytoplasm] + 0.002 tRNA(Cys) [cytoplasm] + 0.006 tRNA(Asp) [cytoplasm] + 0.013 tRNA(Glu) [cytoplasm] + 0.018 tRNA(Phe) [cytoplasm] + 0.011 tRNA(Gly) [cytoplasm] + 0.002 tRNA(His) [cytoplasm] + 0.028 tRNA(Ile) [cytoplasm] + 0.018 tRNA(Lys) [cytoplasm] + 0.024 tRNA(Leu) [cytoplasm] + 0.004 tRNA(Met) [cytoplasm] + 0.013 tRNA(Asn) [cytoplasm] + 0.007 tRNA(Pro) [cytoplasm] + 0.01 tRNA(Gln) [cytoplasm] + 0.018 tRNA(Arg) [cytoplasm] + 0.016 tRNA(Ser) [cytoplasm] + 0.009 tRNA(Thr) [cytoplasm] + 0.018 tRNA(Val) [cytoplasm] + 0.001 tRNA(Trp) [cytoplasm] + 0.007 tRNA(Tyr) [cytoplasm] + 0.229 capacity pm_translation [cytoplasm] + 0.229 ADP [cytoplasm] + 0.01145 capacity pm_folding [cytoplasm] + macromolecule YNL038W (P53961) [endoplasmic reticulum] | several | - | - | -
PROD_YNL045W: production reaction for YNL045W (µmol) | 0.035 Ala-tRNA(Ala) + 1.342 GTP + 2.013 H2O + 0.006 Cys-tRNA(Cys) + 0.046 Asp-tRNA(Asp) + 0.039 Glu-tRNA(Glu) + 0.047 Phe-tRNA(Phe) + 0.028 Gly-tRNA(Gly) + 0.021 His-tRNA(His) + 0.042 Ile-tRNA(Ile) + 0.046 Lys-tRNA(Lys) + 0.066 Leu-tRNA(Leu) + 0.009 Met-tRNA(Met) + 0.033 Asn-tRNA(Asn) + 0.034 Pro-tRNA(Pro) + 0.025 Gln-tRNA(Gln) + 0.029 Arg-tRNA(Arg) + 0.053 Ser-tRNA(Ser) + 0.042 Thr-tRNA(Thr) + 0.034 Val-tRNA(Val) + 0.013 Trp-tRNA(Trp) + 0.023 Tyr-tRNA(Tyr) + 0.001 Zn(2+) + 0.671 ATP → 0.035 tRNA(Ala) + 1.342 GDP + 2.013 phosphate + 2.684 H+ + 0.006 tRNA(Cys) + 0.046 tRNA(Asp) + 0.039 tRNA(Glu) + 0.047 tRNA(Phe) + 0.028 tRNA(Gly) + 0.021 tRNA(His) + 0.042 tRNA(Ile) + 0.046 tRNA(Lys) + 0.066 tRNA(Leu) + 0.009 tRNA(Met) + 0.033 tRNA(Asn) + 0.034 tRNA(Pro) + 0.025 tRNA(Gln) + 0.029 tRNA(Arg) + 0.053 tRNA(Ser) + 0.042 tRNA(Thr) + 0.034 tRNA(Val) + 0.013 tRNA(Trp) + 0.023 tRNA(Tyr) + 0.671 capacity pm_translation + 0.671 ADP + 0.03355 capacity pm_folding + macromolecule YNL045W (Q10740) | cytoplasm | - | - | -
V_EC_r_0704: r_0704_enzyme concentration (µmol) | macromolecule YNL045W (Q10740) [cytoplasm] + 34.002 fwd efficiency r_0704_enzyme [cytoplasm] + 34.002 rev efficiency r_0704_enzyme [cytoplasm] → 0.671 compartment density for c [cytoplasm] + 0.671 compartment density for cell [cell] | several | - | LAP2 | -
V_EC_LTA4H: LTA4H_enzyme concentration (µmol) | macromolecule YNL045W (Q10740) [cytoplasm] + 35.388 fwd efficiency LTA4H_enzyme [cytoplasm] + 35.388 rev efficiency LTA4H_enzyme [cytoplasm] → 0.671 compartment density for c [cytoplasm] + 0.671 compartment density for cell [cell] | several | - | LAP2 | -
V_EC_r_0708: r_0708_enzyme concentration (µmol) | macromolecule YNL045W (Q10740) [cytoplasm] + 35.388 fwd efficiency r_0708_enzyme [cytoplasm] + 35.388 rev efficiency r_0708_enzyme [cytoplasm] → 0.671 compartment density for c [cytoplasm] + 0.671 compartment density for cell [cell] | several | - | LAP2 | -
V_EC_r_0703: r_0703_enzyme concentration (µmol) | macromolecule YNL045W (Q10740) [cytoplasm] + 34.002 fwd efficiency r_0703_enzyme [cytoplasm] + 34.002 rev efficiency r_0703_enzyme [cytoplasm] → 0.671 compartment density for c [cytoplasm] + 0.671 compartment density for cell [cell] | several | - | LAP2 | -
V_EC_r_0705: r_0705_enzyme concentration (µmol) | macromolecule YNL045W (Q10740) [cytoplasm] + 34.002 fwd efficiency r_0705_enzyme [cytoplasm] + 34.002 rev efficiency r_0705_enzyme [cytoplasm] → 0.671 compartment density for c [cytoplasm] + 0.671 compartment density for cell [cell] | several | - | LAP2 | -
V_EC_r_0706: r_0706_enzyme concentration (µmol) | macromolecule YNL045W (Q10740) [cytoplasm] + 34.002 fwd efficiency r_0706_enzyme [cytoplasm] + 34.002 rev efficiency r_0706_enzyme [cytoplasm] → 0.671 compartment density for c [cytoplasm] + 0.671 compartment density for cell [cell] | several | - | LAP2 | -
PROD_YNL048W: production reaction for YNL048W (µmol) | 0.024 Ala-tRNA(Ala) [cytoplasm] + 1.096 GTP [cytoplasm] + 1.644 H2O [cytoplasm] + 0.007 Cys-tRNA(Cys) [cytoplasm] + 0.03 Asp-tRNA(Asp) [cytoplasm] + 0.026 Glu-tRNA(Glu) [cytoplasm] + 0.034 Phe-tRNA(Phe) [cytoplasm] + 0.03 Gly-tRNA(Gly) [cytoplasm] + 0.009 His-tRNA(His) [cytoplasm] + 0.047 Ile-tRNA(Ile) [cytoplasm] + 0.053 Lys-tRNA(Lys) [cytoplasm] + 0.05 Leu-tRNA(Leu) [cytoplasm] + 0.011 Met-tRNA(Met) [cytoplasm] + 0.032 Asn-tRNA(Asn) [cytoplasm] + 0.027 Pro-tRNA(Pro) [cytoplasm] + 0.016 Gln-tRNA(Gln) [cytoplasm] + 0.016 Arg-tRNA(Arg) [cytoplasm] + 0.039 Ser-tRNA(Ser) [cytoplasm] + 0.024 Thr-tRNA(Thr) [cytoplasm] + 0.034 Val-tRNA(Val) [cytoplasm] + 0.015 Trp-tRNA(Trp) [cytoplasm] + 0.024 Tyr-tRNA(Tyr) [cytoplasm] + 0.548 ATP [cytoplasm] → 0.024 tRNA(Ala) [cytoplasm] + 1.096 GDP [cytoplasm] + 1.644 phosphate [cytoplasm] + 2.192 H+ [cytoplasm] + 0.007 tRNA(Cys) [cytoplasm] + 0.03 tRNA(Asp) [cytoplasm] + 0.026 tRNA(Glu) [cytoplasm] + 0.034 tRNA(Phe) [cytoplasm] + 0.03 tRNA(Gly) [cytoplasm] + 0.009 tRNA(His) [cytoplasm] + 0.047 tRNA(Ile) [cytoplasm] + 0.053 tRNA(Lys) [cytoplasm] + 0.05 tRNA(Leu) [cytoplasm] + 0.011 tRNA(Met) [cytoplasm] + 0.032 tRNA(Asn) [cytoplasm] + 0.027 tRNA(Pro) [cytoplasm] + 0.016 tRNA(Gln) [cytoplasm] + 0.016 tRNA(Arg) [cytoplasm] + 0.039 tRNA(Ser) [cytoplasm] + 0.024 tRNA(Thr) [cytoplasm] + 0.034 tRNA(Val) [cytoplasm] + 0.015 tRNA(Trp) [cytoplasm] + 0.024 tRNA(Tyr) [cytoplasm] + 0.548 capacity pm_translation [cytoplasm] + 0.548 ADP [cytoplasm] + 0.0274 capacity pm_folding [cytoplasm] + macromolecule YNL048W (P53954) [endoplasmic reticulum] | several | - | - | -
V_EC_r_4310: r_4310_enzyme concentration (µmol) | macromolecule YNL048W (P53954) [endoplasmic reticulum] + 1.7567 fwd efficiency r_4310_enzyme [cytoplasm] + 1.58103 rev efficiency r_4310_enzyme [cytoplasm] → 0.548 compartment density for er [endoplasmic reticulum] + 0.548 compartment density for cell [cell] | several | - | ALG11 | -
PROD_YNL052W: production reaction for YNL052W (µmol) | 0.014 Ala-tRNA(Ala) [cytoplasm] + 0.306 GTP [cytoplasm] + 0.612 H2O [cytoplasm] + 0.005 Asp-tRNA(Asp) [cytoplasm] + 0.008 Glu-tRNA(Glu) [cytoplasm] + 0.005 Phe-tRNA(Phe) [cytoplasm] + 0.012 Gly-tRNA(Gly) [cytoplasm] + 0.001 His-tRNA(His) [cytoplasm] + 0.004 Ile-tRNA(Ile) [cytoplasm] + 0.011 Lys-tRNA(Lys) [cytoplasm] + 0.013 Leu-tRNA(Leu) [cytoplasm] + 0.005 Met-tRNA(Met) [cytoplasm] + 0.007 Asn-tRNA(Asn) [cytoplasm] + 0.006 Pro-tRNA(Pro) [cytoplasm] + 0.011 Gln-tRNA(Gln) [cytoplasm] + 0.009 Arg-tRNA(Arg) [cytoplasm] + 0.015 Ser-tRNA(Ser) [cytoplasm] + 0.007 Thr-tRNA(Thr) [cytoplasm] + 0.01 Val-tRNA(Val) [cytoplasm] + 0.006 Trp-tRNA(Trp) [cytoplasm] + 0.004 Tyr-tRNA(Tyr) [cytoplasm] + 0.306 ATP [cytoplasm] + 0.153 ATP [mitochondrion] + 0.153 H2O [mitochondrion] → 0.014 tRNA(Ala) [cytoplasm] + 0.306 GDP [cytoplasm] + 0.612 phosphate [cytoplasm] + 0.765 H+ [cytoplasm] + 0.005 tRNA(Asp) [cytoplasm] + 0.008 tRNA(Glu) [cytoplasm] + 0.005 tRNA(Phe) [cytoplasm] + 0.012 tRNA(Gly) [cytoplasm] + 0.001 tRNA(His) [cytoplasm] + 0.004 tRNA(Ile) [cytoplasm] + 0.011 tRNA(Lys) [cytoplasm] + 0.013 tRNA(Leu) [cytoplasm] + 0.005 tRNA(Met) [cytoplasm] + 0.007 tRNA(Asn) [cytoplasm] + 0.006 tRNA(Pro) [cytoplasm] + 0.011 tRNA(Gln) [cytoplasm] + 0.009 tRNA(Arg) [cytoplasm] + 0.015 tRNA(Ser) [cytoplasm] + 0.007 tRNA(Thr) [cytoplasm] + 0.01 tRNA(Val) [cytoplasm] + 0.006 tRNA(Trp) [cytoplasm] + 0.004 tRNA(Tyr) [cytoplasm] + 0.153 capacity pm_translation [cytoplasm] + 0.306 ADP [cytoplasm] + 0.00765 capacity pm_folding [cytoplasm] + 0.00765 capacity pm_tom_translocation [cytoplasm] + 0.153 ADP [mitochondrion] + 0.153 phosphate [mitochondrion] + 0.153 H+ [mitochondrion] + 0.00765 capacity pm_tim22_translocation [cytoplasm] + macromolecule YNL052W (P00424) [mitochondrial membrane] | several | - | - | -
PROD_YNL054W: production reaction for YNL054W (µmol) | 0.063 Ala-tRNA(Ala) [cytoplasm] + 2.33 GTP [cytoplasm] + 3.495 H2O [cytoplasm] + 0.004 Cys-tRNA(Cys) [cytoplasm] + 0.085 Asp-tRNA(Asp) [cytoplasm] + 0.054 Glu-tRNA(Glu) [cytoplasm] + 0.03 Phe-tRNA(Phe) [cytoplasm] + 0.044 Gly-tRNA(Gly) [cytoplasm] + 0.038 His-tRNA(His) [cytoplasm] + 0.055 Ile-tRNA(Ile) [cytoplasm] + 0.07 Lys-tRNA(Lys) [cytoplasm] + 0.084 Leu-tRNA(Leu) [cytoplasm] + 0.021 Met-tRNA(Met) [cytoplasm] + 0.161 Asn-tRNA(Asn) [cytoplasm] + 0.063 Pro-tRNA(Pro) [cytoplasm] + 0.043 Gln-tRNA(Gln) [cytoplasm] + 0.036 Arg-tRNA(Arg) [cytoplasm] + 0.154 Ser-tRNA(Ser) [cytoplasm] + 0.077 Thr-tRNA(Thr) [cytoplasm] + 0.055 Val-tRNA(Val) [cytoplasm] + 0.002 Trp-tRNA(Trp) [cytoplasm] + 0.026 Tyr-tRNA(Tyr) [cytoplasm] + 1.165 ATP [cytoplasm] → 0.063 tRNA(Ala) [cytoplasm] + 2.33 GDP [cytoplasm] + 3.495 phosphate [cytoplasm] + 4.66 H+ [cytoplasm] + 0.004 tRNA(Cys) [cytoplasm] + 0.085 tRNA(Asp) [cytoplasm] + 0.054 tRNA(Glu) [cytoplasm] + 0.03 tRNA(Phe) [cytoplasm] + 0.044 tRNA(Gly) [cytoplasm] + 0.038 tRNA(His) [cytoplasm] + 0.055 tRNA(Ile) [cytoplasm] + 0.07 tRNA(Lys) [cytoplasm] + 0.084 tRNA(Leu) [cytoplasm] + 0.021 tRNA(Met) [cytoplasm] + 0.161 tRNA(Asn) [cytoplasm] + 0.063 tRNA(Pro) [cytoplasm] + 0.043 tRNA(Gln) [cytoplasm] + 0.036 tRNA(Arg) [cytoplasm] + 0.154 tRNA(Ser) [cytoplasm] + 0.077 tRNA(Thr) [cytoplasm] + 0.055 tRNA(Val) [cytoplasm] + 0.002 tRNA(Trp) [cytoplasm] + 0.026 tRNA(Tyr) [cytoplasm] + 1.165 capacity pm_translation [cytoplasm] + 1.165 ADP [cytoplasm] + 0.05825 capacity pm_folding [cytoplasm] + macromolecule YNL054W (P53950) [vacuole] | several | - | - | -
PROD_YNL064C: production reaction for YNL064C (µmol) | 0.03 Ala-tRNA(Ala) + 0.818 GTP + 1.227 H2O + 0.011 Cys-tRNA(Cys) + 0.028 Asp-tRNA(Asp) + 0.037 Glu-tRNA(Glu) + 0.019 Phe-tRNA(Phe) + 0.05 Gly-tRNA(Gly) + 0.007 His-tRNA(His) + 0.028 Ile-tRNA(Ile) + 0.041 Lys-tRNA(Lys) + 0.02 Leu-tRNA(Leu) + 0.006 Met-tRNA(Met) + 0.01 Asn-tRNA(Asn) + 0.023 Pro-tRNA(Pro) + 0.014 Gln-tRNA(Gln) + 0.019 Arg-tRNA(Arg) + 0.016 Ser-tRNA(Ser) + 0.013 Thr-tRNA(Thr) + 0.025 Val-tRNA(Val) + 0.001 Trp-tRNA(Trp) + 0.011 Tyr-tRNA(Tyr) + 0.409 ATP → 0.03 tRNA(Ala) + 0.818 GDP + 1.227 phosphate + 1.636 H+ + 0.011 tRNA(Cys) + 0.028 tRNA(Asp) + 0.037 tRNA(Glu) + 0.019 tRNA(Phe) + 0.05 tRNA(Gly) + 0.007 tRNA(His) + 0.028 tRNA(Ile) + 0.041 tRNA(Lys) + 0.02 tRNA(Leu) + 0.006 tRNA(Met) + 0.01 tRNA(Asn) + 0.023 tRNA(Pro) + 0.014 tRNA(Gln) + 0.019 tRNA(Arg) + 0.016 tRNA(Ser) + 0.013 tRNA(Thr) + 0.025 tRNA(Val) + 0.001 tRNA(Trp) + 0.011 tRNA(Tyr) + 0.409 capacity pm_translation + 0.409 ADP + 0.02045 capacity pm_folding + macromolecule YNL064C (P25491) | cytoplasm | - | - | -
PROD_YNL065W: production reaction for YNL065W (µmol) | 0.033 Ala-tRNA(Ala) [cytoplasm] + 1.172 GTP [cytoplasm] + 2.344 H2O [cytoplasm] + 0.015 Cys-tRNA(Cys) [cytoplasm] + 0.023 Asp-tRNA(Asp) [cytoplasm] + 0.02 Glu-tRNA(Glu) [cytoplasm] + 0.038 Phe-tRNA(Phe) [cytoplasm] + 0.046 Gly-tRNA(Gly) [cytoplasm] + 0.007 His-tRNA(His) [cytoplasm] + 0.048 Ile-tRNA(Ile) [cytoplasm] + 0.032 Lys-tRNA(Lys) [cytoplasm] + 0.064 Leu-tRNA(Leu) [cytoplasm] + 0.018 Met-tRNA(Met) [cytoplasm] + 0.02 Asn-tRNA(Asn) [cytoplasm] + 0.025 Pro-tRNA(Pro) [cytoplasm] + 0.017 Gln-tRNA(Gln) [cytoplasm] + 0.025 Arg-tRNA(Arg) [cytoplasm] + 0.051 Ser-tRNA(Ser) [cytoplasm] + 0.042 Thr-tRNA(Thr) [cytoplasm] + 0.031 Val-tRNA(Val) [cytoplasm] + 0.01 Trp-tRNA(Trp) [cytoplasm] + 0.021 Tyr-tRNA(Tyr) [cytoplasm] + 1.172 ATP [cytoplasm] + 0.586 ATP [mitochondrion] + 0.586 H2O [mitochondrion] → 0.033 tRNA(Ala) [cytoplasm] + 1.172 GDP [cytoplasm] + 2.344 phosphate [cytoplasm] + 2.93 H+ [cytoplasm] + 0.015 tRNA(Cys) [cytoplasm] + 0.023 tRNA(Asp) [cytoplasm] + 0.02 tRNA(Glu) [cytoplasm] + 0.038 tRNA(Phe) [cytoplasm] + 0.046 tRNA(Gly) [cytoplasm] + 0.007 tRNA(His) [cytoplasm] + 0.048 tRNA(Ile) [cytoplasm] + 0.032 tRNA(Lys) [cytoplasm] + 0.064 tRNA(Leu) [cytoplasm] + 0.018 tRNA(Met) [cytoplasm] + 0.02 tRNA(Asn) [cytoplasm] + 0.025 tRNA(Pro) [cytoplasm] + 0.017 tRNA(Gln) [cytoplasm] + 0.025 tRNA(Arg) [cytoplasm] + 0.051 tRNA(Ser) [cytoplasm] + 0.042 tRNA(Thr) [cytoplasm] + 0.031 tRNA(Val) [cytoplasm] + 0.01 tRNA(Trp) [cytoplasm] + 0.021 tRNA(Tyr) [cytoplasm] + 0.586 capacity pm_translation [cytoplasm] + 1.172 ADP [cytoplasm] + 0.0293 capacity pm_folding [cytoplasm] + 0.0293 capacity pm_tom_translocation [cytoplasm] + 0.586 ADP [mitochondrion] + 0.586 phosphate [mitochondrion] + 0.586 H+ [mitochondrion] + 0.0293 capacity pm_tim22_translocation [cytoplasm] + macromolecule YNL065W (P53943) [mitochondrial membrane] | several | - | - | -
V_EC_HXAt3: HXAt3_enzyme concentration (µmol) | macromolecule YNL065W (P53943) [mitochondrial membrane] + 45 rev efficiency HXAt3_enzyme [cytoplasm] → 0.586 compartment density for mm [mitochondrial membrane] + 0.586 compartment density for cell [cell] | several | - | AQR1 | -
V_EC_GLXt: GLXt_enzyme concentration (µmol) | macromolecule YNL065W (P53943) [mitochondrial membrane] + 45 fwd efficiency GLXt_enzyme [cytoplasm] → 0.586 compartment density for mm [mitochondrial membrane] + 0.586 compartment density for cell [cell] | several | - | AQR1 | -
V_EC_2OBUTtm_iso2: 2OBUTtm_iso2_enzyme concentration (µmol) | macromolecule YNL065W (P53943) [mitochondrial membrane] + 474.098 fwd efficiency 2OBUTtm_iso2_enzyme [cytoplasm] + 474.098 rev efficiency 2OBUTtm_iso2_enzyme [cytoplasm] → 0.586 compartment density for mm [mitochondrial membrane] + 0.586 compartment density for cell [cell] | several | - | AQR1 | -
V_EC_BUTt: BUTt_enzyme concentration (µmol) | macromolecule YNL065W (P53943) [mitochondrial membrane] + 45 rev efficiency BUTt_enzyme [cytoplasm] → 0.586 compartment density for mm [mitochondrial membrane] + 0.586 compartment density for cell [cell] | several | - | AQR1 | -
V_EC_MEV_Rt_iso2: MEV_Rt_iso2_enzyme concentration (µmol) | macromolecule YNL065W (P53943) [mitochondrial membrane] + 45 rev efficiency MEV_Rt_iso2_enzyme [cytoplasm] → 0.586 compartment density for mm [mitochondrial membrane] + 0.586 compartment density for cell [cell] | several | - | AQR1 | -
V_EC_tx_ethpro_c2e_iso2: tx_ethpro_c2e_iso2_enzyme concentration (µmol) | macromolecule YNL065W (P53943) [mitochondrial membrane] + 45 fwd efficiency tx_ethpro_c2e_iso2_enzyme [cytoplasm] → 0.586 compartment density for mm [mitochondrial membrane] + 0.586 compartment density for cell [cell] | several | - | AQR1 | -
V_EC_tx_acac_e2c: tx_acac_e2c_enzyme concentration (µmol) | macromolecule YNL065W (P53943) [mitochondrial membrane] + 45 rev efficiency tx_acac_e2c_enzyme [cytoplasm] → 0.586 compartment density for mm [mitochondrial membrane] + 0.586 compartment density for cell [cell] | several | - | AQR1 | -
V_EC_FORt: FORt_enzyme concentration (µmol) | macromolecule YNL065W (P53943) [mitochondrial membrane] + 45 rev efficiency FORt_enzyme [cytoplasm] → 0.586 compartment density for mm [mitochondrial membrane] + 0.586 compartment density for cell [cell] | several | - | AQR1 | -
PROD_YNL070W: production reaction for YNL070W (µmol) | 0.002 Ala-tRNA(Ala) + 0.12 GTP + 0.18 H2O + 0.001 Asp-tRNA(Asp) + 0.002 Glu-tRNA(Glu) + 0.004 Phe-tRNA(Phe) + 0.002 Gly-tRNA(Gly) + 0.003 His-tRNA(His) + 0.004 Ile-tRNA(Ile) + 0.002 Lys-tRNA(Lys) + 0.01 Leu-tRNA(Leu) + 0.001 Met-tRNA(Met) + 0.004 Asn-tRNA(Asn) + 0.005 Pro-tRNA(Pro) + 0.002 Arg-tRNA(Arg) + 0.008 Ser-tRNA(Ser) + 0.003 Thr-tRNA(Thr) + 0.003 Val-tRNA(Val) + 0.002 Trp-tRNA(Trp) + 0.002 Tyr-tRNA(Tyr) + 0.06 ATP → 0.002 tRNA(Ala) + 0.12 GDP + 0.18 phosphate + 0.24 H+ + 0.001 tRNA(Asp) + 0.002 tRNA(Glu) + 0.004 tRNA(Phe) + 0.002 tRNA(Gly) + 0.003 tRNA(His) + 0.004 tRNA(Ile) + 0.002 tRNA(Lys) + 0.01 tRNA(Leu) + 0.001 tRNA(Met) + 0.004 tRNA(Asn) + 0.005 tRNA(Pro) + 0.002 tRNA(Arg) + 0.008 tRNA(Ser) + 0.003 tRNA(Thr) + 0.003 tRNA(Val) + 0.002 tRNA(Trp) + 0.002 tRNA(Tyr) + 0.06 capacity pm_translation + 0.06 ADP + 0.003 capacity pm_folding + macromolecule YNL070W (P53507) | cytoplasm | - | - | -
PROD_YNL071W: production reaction for YNL071W (µmol) | 0.055 Ala-tRNA(Ala) [cytoplasm] + 0.964 GTP [cytoplasm] + 1.928 H2O [cytoplasm] + 0.003 Cys-tRNA(Cys) [cytoplasm] + 0.022 Asp-tRNA(Asp) [cytoplasm] + 0.034 Glu-tRNA(Glu) [cytoplasm] + 0.013 Phe-tRNA(Phe) [cytoplasm] + 0.025 Gly-tRNA(Gly) [cytoplasm] + 0.003 His-tRNA(His) [cytoplasm] + 0.036 Ile-tRNA(Ile) [cytoplasm] + 0.039 Lys-tRNA(Lys) [cytoplasm] + 0.034 Leu-tRNA(Leu) [cytoplasm] + 0.01 Met-tRNA(Met) [cytoplasm] + 0.02 Asn-tRNA(Asn) [cytoplasm] + 0.029 Pro-tRNA(Pro) [cytoplasm] + 0.018 Gln-tRNA(Gln) [cytoplasm] + 0.018 Arg-tRNA(Arg) [cytoplasm] + 0.046 Ser-tRNA(Ser) [cytoplasm] + 0.036 Thr-tRNA(Thr) [cytoplasm] + 0.03 Val-tRNA(Val) [cytoplasm] + 0.002 Trp-tRNA(Trp) [cytoplasm] + 0.009 Tyr-tRNA(Tyr) [cytoplasm] + 0.001 pyruvate dehydrognease E2 N6-dihydrolipoyl-L-lysine [mitochondrion] + 0.964 ATP [cytoplasm] + 0.482 ATP [mitochondrion] + 0.482 H2O [mitochondrion] → 0.055 tRNA(Ala) [cytoplasm] + 0.964 GDP [cytoplasm] + 1.928 phosphate [cytoplasm] + 2.41 H+ [cytoplasm] + 0.003 tRNA(Cys) [cytoplasm] + 0.022 tRNA(Asp) [cytoplasm] + 0.034 tRNA(Glu) [cytoplasm] + 0.013 tRNA(Phe) [cytoplasm] + 0.025 tRNA(Gly) [cytoplasm] + 0.003 tRNA(His) [cytoplasm] + 0.036 tRNA(Ile) [cytoplasm] + 0.039 tRNA(Lys) [cytoplasm] + 0.034 tRNA(Leu) [cytoplasm] + 0.01 tRNA(Met) [cytoplasm] + 0.02 tRNA(Asn) [cytoplasm] + 0.029 tRNA(Pro) [cytoplasm] + 0.018 tRNA(Gln) [cytoplasm] + 0.018 tRNA(Arg) [cytoplasm] + 0.046 tRNA(Ser) [cytoplasm] + 0.036 tRNA(Thr) [cytoplasm] + 0.03 tRNA(Val) [cytoplasm] + 0.002 tRNA(Trp) [cytoplasm] + 0.009 tRNA(Tyr) [cytoplasm] + 0.482 capacity pm_translation [cytoplasm] + 0.964 ADP [cytoplasm] + 0.0241 capacity pm_folding [cytoplasm] + 0.0241 capacity pm_tom_translocation [cytoplasm] + 0.482 ADP [mitochondrion] + 0.482 phosphate [mitochondrion] + 0.482 H+ [mitochondrion] + 0.0241 capacity pm_tim23_translocation [cytoplasm] + macromolecule YNL071W (P12695) [mitochondrion] | several | - | - | -
PROD_YNL073W: production reaction for YNL073W (µmol) | 0.021 Ala-tRNA(Ala) [cytoplasm] + 1.152 GTP [cytoplasm] + 2.304 H2O [cytoplasm] + 0.009 Cys-tRNA(Cys) [cytoplasm] + 0.031 Asp-tRNA(Asp) [cytoplasm] + 0.035 Glu-tRNA(Glu) [cytoplasm] + 0.03 Phe-tRNA(Phe) [cytoplasm] + 0.028 Gly-tRNA(Gly) [cytoplasm] + 0.009 His-tRNA(His) [cytoplasm] + 0.036 Ile-tRNA(Ile) [cytoplasm] + 0.048 Lys-tRNA(Lys) [cytoplasm] + 0.072 Leu-tRNA(Leu) [cytoplasm] + 0.012 Met-tRNA(Met) [cytoplasm] + 0.035 Asn-tRNA(Asn) [cytoplasm] + 0.027 Pro-tRNA(Pro) [cytoplasm] + 0.027 Gln-tRNA(Gln) [cytoplasm] + 0.03 Arg-tRNA(Arg) [cytoplasm] + 0.044 Ser-tRNA(Ser) [cytoplasm] + 0.029 Thr-tRNA(Thr) [cytoplasm] + 0.029 Val-tRNA(Val) [cytoplasm] + 0.004 Trp-tRNA(Trp) [cytoplasm] + 0.02 Tyr-tRNA(Tyr) [cytoplasm] + 1.152 ATP [cytoplasm] + 0.576 ATP [mitochondrion] + 0.576 H2O [mitochondrion] → 0.021 tRNA(Ala) [cytoplasm] + 1.152 GDP [cytoplasm] + 2.304 phosphate [cytoplasm] + 2.88 H+ [cytoplasm] + 0.009 tRNA(Cys) [cytoplasm] + 0.031 tRNA(Asp) [cytoplasm] + 0.035 tRNA(Glu) [cytoplasm] + 0.03 tRNA(Phe) [cytoplasm] + 0.028 tRNA(Gly) [cytoplasm] + 0.009 tRNA(His) [cytoplasm] + 0.036 tRNA(Ile) [cytoplasm] + 0.048 tRNA(Lys) [cytoplasm] + 0.072 tRNA(Leu) [cytoplasm] + 0.012 tRNA(Met) [cytoplasm] + 0.035 tRNA(Asn) [cytoplasm] + 0.027 tRNA(Pro) [cytoplasm] + 0.027 tRNA(Gln) [cytoplasm] + 0.03 tRNA(Arg) [cytoplasm] + 0.044 tRNA(Ser) [cytoplasm] + 0.029 tRNA(Thr) [cytoplasm] + 0.029 tRNA(Val) [cytoplasm] + 0.004 tRNA(Trp) [cytoplasm] + 0.02 tRNA(Tyr) [cytoplasm] + 0.576 capacity pm_translation [cytoplasm] + 1.152 ADP [cytoplasm] + 0.0288 capacity pm_folding [cytoplasm] + 0.0288 capacity pm_tom_translocation [cytoplasm] + 0.576 ADP [mitochondrion] + 0.576 phosphate [mitochondrion] + 0.576 H+ [mitochondrion] + 0.0288 capacity pm_tim23_translocation [cytoplasm] + macromolecule YNL073W (P32048) [mitochondrion] | several | - | - | -
V_EC_LYSTRSm: LYSTRSm_enzyme concentration (µmol) | macromolecule YNL073W (P32048) [mitochondrion] + 3.402 fwd efficiency LYSTRSm_enzyme [cytoplasm] → 0.576 compartment density for m [mitochondrion] + 0.576 compartment density for cell [cell] | several | - | MSK1 | -
PROD_YNL081C: production reaction for YNL081C (µmol) | 0.01 Ala-tRNA(Ala) [cytoplasm] + 0.286 GTP [cytoplasm] + 0.572 H2O [cytoplasm] + 0.002 Cys-tRNA(Cys) [cytoplasm] + 0.003 Asp-tRNA(Asp) [cytoplasm] + 0.005 Glu-tRNA(Glu) [cytoplasm] + 0.005 Phe-tRNA(Phe) [cytoplasm] + 0.012 Gly-tRNA(Gly) [cytoplasm] + 0.007 His-tRNA(His) [cytoplasm] + 0.014 Ile-tRNA(Ile) [cytoplasm] + 0.016 Lys-tRNA(Lys) [cytoplasm] + 0.01 Leu-tRNA(Leu) [cytoplasm] + 0.006 Met-tRNA(Met) [cytoplasm] + 0.005 Asn-tRNA(Asn) [cytoplasm] + 0.004 Pro-tRNA(Pro) [cytoplasm] + 0.005 Gln-tRNA(Gln) [cytoplasm] + 0.009 Arg-tRNA(Arg) [cytoplasm] + 0.011 Ser-tRNA(Ser) [cytoplasm] + 0.008 Thr-tRNA(Thr) [cytoplasm] + 0.006 Val-tRNA(Val) [cytoplasm] + 0.002 Trp-tRNA(Trp) [cytoplasm] + 0.003 Tyr-tRNA(Tyr) [cytoplasm] + 0.286 ATP [cytoplasm] + 0.143 ATP [mitochondrion] + 0.143 H2O [mitochondrion] → 0.01 tRNA(Ala) [cytoplasm] + 0.286 GDP [cytoplasm] + 0.572 phosphate [cytoplasm] + 0.715 H+ [cytoplasm] + 0.002 tRNA(Cys) [cytoplasm] + 0.003 tRNA(Asp) [cytoplasm] + 0.005 tRNA(Glu) [cytoplasm] + 0.005 tRNA(Phe) [cytoplasm] + 0.012 tRNA(Gly) [cytoplasm] + 0.007 tRNA(His) [cytoplasm] + 0.014 tRNA(Ile) [cytoplasm] + 0.016 tRNA(Lys) [cytoplasm] + 0.01 tRNA(Leu) [cytoplasm] + 0.006 tRNA(Met) [cytoplasm] + 0.005 tRNA(Asn) [cytoplasm] + 0.004 tRNA(Pro) [cytoplasm] + 0.005 tRNA(Gln) [cytoplasm] + 0.009 tRNA(Arg) [cytoplasm] + 0.011 tRNA(Ser) [cytoplasm] + 0.008 tRNA(Thr) [cytoplasm] + 0.006 tRNA(Val) [cytoplasm] + 0.002 tRNA(Trp) [cytoplasm] + 0.003 tRNA(Tyr) [cytoplasm] + 0.143 capacity pm_translation [cytoplasm] + 0.286 ADP [cytoplasm] + 0.00715 capacity pm_folding [cytoplasm] + 0.00715 capacity pm_tom_translocation [cytoplasm] + 0.143 ADP [mitochondrion] + 0.143 phosphate [mitochondrion] + 0.143 H+ [mitochondrion] + 0.00715 capacity pm_tim23_translocation [cytoplasm] + macromolecule YNL081C (P53937) [mitochondrion] | several | - | - | -
PROD_YNL092W: production reaction for YNL092W (µmol) | 0.02 Ala-tRNA(Ala) + 0.8 GTP + 1.2 H2O + 0.011 Cys-tRNA(Cys) + 0.021 Asp-tRNA(Asp) + 0.026 Glu-tRNA(Glu) + 0.017 Phe-tRNA(Phe) + 0.026 Gly-tRNA(Gly) + 0.009 His-tRNA(His) + 0.031 Ile-tRNA(Ile) + 0.022 Lys-tRNA(Lys) + 0.036 Leu-tRNA(Leu) + 0.012 Met-tRNA(Met) + 0.026 Asn-tRNA(Asn) + 0.017 Pro-tRNA(Pro) + 0.012 Gln-tRNA(Gln) + 0.017 Arg-tRNA(Arg) + 0.036 Ser-tRNA(Ser) + 0.015 Thr-tRNA(Thr) + 0.018 Val-tRNA(Val) + 0.006 Trp-tRNA(Trp) + 0.022 Tyr-tRNA(Tyr) + 0.4 ATP → 0.02 tRNA(Ala) + 0.8 GDP + 1.2 phosphate + 1.6 H+ + 0.011 tRNA(Cys) + 0.021 tRNA(Asp) + 0.026 tRNA(Glu) + 0.017 tRNA(Phe) + 0.026 tRNA(Gly) + 0.009 tRNA(His) + 0.031 tRNA(Ile) + 0.022 tRNA(Lys) + 0.036 tRNA(Leu) + 0.012 tRNA(Met) + 0.026 tRNA(Asn) + 0.017 tRNA(Pro) + 0.012 tRNA(Gln) + 0.017 tRNA(Arg) + 0.036 tRNA(Ser) + 0.015 tRNA(Thr) + 0.018 tRNA(Val) + 0.006 tRNA(Trp) + 0.022 tRNA(Tyr) + 0.4 capacity pm_translation + 0.4 ADP + 0.02 capacity pm_folding + macromolecule YNL092W (P53934) | cytoplasm | - | - | -
V_EC_r_4312: r_4312_enzyme concentration (µmol) | macromolecule YNL092W (P53934) [cytoplasm] + 0.018 fwd efficiency r_4312_enzyme [cytoplasm] + 0.018 rev efficiency r_4312_enzyme [cytoplasm] → 0.4 compartment density for c [cytoplasm] + 0.4 compartment density for cell [cell] | several | - | YNL092W | -
PROD_YNL101W: production reaction for YNL101W (µmol) | 0.035 Ala-tRNA(Ala) [cytoplasm] + 1.426 GTP [cytoplasm] + 2.139 H2O [cytoplasm] + 0.004 Cys-tRNA(Cys) [cytoplasm] + 0.033 Asp-tRNA(Asp) [cytoplasm] + 0.022 Glu-tRNA(Glu) [cytoplasm] + 0.054 Phe-tRNA(Phe) [cytoplasm] + 0.042 Gly-tRNA(Gly) [cytoplasm] + 0.015 His-tRNA(His) [cytoplasm] + 0.066 Ile-tRNA(Ile) [cytoplasm] + 0.035 Lys-tRNA(Lys) [cytoplasm] + 0.075 Leu-tRNA(Leu) [cytoplasm] + 0.02 Met-tRNA(Met) [cytoplasm] + 0.043 Asn-tRNA(Asn) [cytoplasm] + 0.035 Pro-tRNA(Pro) [cytoplasm] + 0.016 Gln-tRNA(Gln) [cytoplasm] + 0.034 Arg-tRNA(Arg) [cytoplasm] + 0.075 Ser-tRNA(Ser) [cytoplasm] + 0.035 Thr-tRNA(Thr) [cytoplasm] + 0.046 Val-tRNA(Val) [cytoplasm] + 0.006 Trp-tRNA(Trp) [cytoplasm] + 0.022 Tyr-tRNA(Tyr) [cytoplasm] + 0.713 ATP [cytoplasm] → 0.035 tRNA(Ala) [cytoplasm] + 1.426 GDP [cytoplasm] + 2.139 phosphate [cytoplasm] + 2.852 H+ [cytoplasm] + 0.004 tRNA(Cys) [cytoplasm] + 0.033 tRNA(Asp) [cytoplasm] + 0.022 tRNA(Glu) [cytoplasm] + 0.054 tRNA(Phe) [cytoplasm] + 0.042 tRNA(Gly) [cytoplasm] + 0.015 tRNA(His) [cytoplasm] + 0.066 tRNA(Ile) [cytoplasm] + 0.035 tRNA(Lys) [cytoplasm] + 0.075 tRNA(Leu) [cytoplasm] + 0.02 tRNA(Met) [cytoplasm] + 0.043 tRNA(Asn) [cytoplasm] + 0.035 tRNA(Pro) [cytoplasm] + 0.016 tRNA(Gln) [cytoplasm] + 0.034 tRNA(Arg) [cytoplasm] + 0.075 tRNA(Ser) [cytoplasm] + 0.035 tRNA(Thr) [cytoplasm] + 0.046 tRNA(Val) [cytoplasm] + 0.006 tRNA(Trp) [cytoplasm] + 0.022 tRNA(Tyr) [cytoplasm] + 0.713 capacity pm_translation [cytoplasm] + 0.713 ADP [cytoplasm] + 0.03565 capacity pm_folding [cytoplasm] + macromolecule YNL101W (P50944) [vacuole] | several | - | - | -
V_EC_TYRt7_iso2: TYRt7_iso2_enzyme concentration (µmol) | macromolecule YNL101W (P50944) [vacuole] + 45 fwd efficiency TYRt7_iso2_enzyme [cytoplasm] → 0.713 compartment density for v [vacuole] + 0.713 compartment density for cell [cell] | several | - | AVT4 | -
V_EC_GLNt7_iso2: GLNt7_iso2_enzyme concentration (µmol) | macromolecule YNL101W (P50944) [vacuole] + 45 fwd efficiency GLNt7_iso2_enzyme [cytoplasm] → 0.713 compartment density for v [vacuole] + 0.713 compartment density for cell [cell] | several | - | AVT4 | -
V_EC_LEUt7_iso2: LEUt7_iso2_enzyme concentration (µmol) | macromolecule YNL101W (P50944) [vacuole] + 45 fwd efficiency LEUt7_iso2_enzyme [cytoplasm] → 0.713 compartment density for v [vacuole] + 0.713 compartment density for cell [cell] | several | - | AVT4 | -
V_EC_ASNt7_iso2: ASNt7_iso2_enzyme concentration (µmol) | macromolecule YNL101W (P50944) [vacuole] + 45 fwd efficiency ASNt7_iso2_enzyme [cytoplasm] → 0.713 compartment density for v [vacuole] + 0.713 compartment density for cell [cell] | several | - | AVT4 | -
V_EC_ILEt7_iso2: ILEt7_iso2_enzyme concentration (µmol) | macromolecule YNL101W (P50944) [vacuole] + 45 fwd efficiency ILEt7_iso2_enzyme [cytoplasm] → 0.713 compartment density for v [vacuole] + 0.713 compartment density for cell [cell] | several | - | AVT4 | -
PROD_YNL102W: production reaction for YNL102W (µmol) | 0.066 Ala-tRNA(Ala) [cytoplasm] + 2.936 GTP [cytoplasm] + 4.404 H2O [cytoplasm] + 0.029 Cys-tRNA(Cys) [cytoplasm] + 0.119 Asp-tRNA(Asp) [cytoplasm] + 0.095 Glu-tRNA(Glu) [cytoplasm] + 0.046 Phe-tRNA(Phe) [cytoplasm] + 0.068 Gly-tRNA(Gly) [cytoplasm] + 0.022 His-tRNA(His) [cytoplasm] + 0.087 Ile-tRNA(Ile) [cytoplasm] + 0.111 Lys-tRNA(Lys) [cytoplasm] + 0.145 Leu-tRNA(Leu) [cytoplasm] + 0.035 Met-tRNA(Met) [cytoplasm] + 0.094 Asn-tRNA(Asn) [cytoplasm] + 0.068 Pro-tRNA(Pro) [cytoplasm] + 0.06 Gln-tRNA(Gln) [cytoplasm] + 0.086 Arg-tRNA(Arg) [cytoplasm] + 0.112 Ser-tRNA(Ser) [cytoplasm] + 0.078 Thr-tRNA(Thr) [cytoplasm] + 0.091 Val-tRNA(Val) [cytoplasm] + 0.007 Trp-tRNA(Trp) [cytoplasm] + 0.049 Tyr-tRNA(Tyr) [cytoplasm] + 1.468 ATP [cytoplasm] → 0.066 tRNA(Ala) [cytoplasm] + 2.936 GDP [cytoplasm] + 4.404 phosphate [cytoplasm] + 5.872 H+ [cytoplasm] + 0.029 tRNA(Cys) [cytoplasm] + 0.119 tRNA(Asp) [cytoplasm] + 0.095 tRNA(Glu) [cytoplasm] + 0.046 tRNA(Phe) [cytoplasm] + 0.068 tRNA(Gly) [cytoplasm] + 0.022 tRNA(His) [cytoplasm] + 0.087 tRNA(Ile) [cytoplasm] + 0.111 tRNA(Lys) [cytoplasm] + 0.145 tRNA(Leu) [cytoplasm] + 0.035 tRNA(Met) [cytoplasm] + 0.094 tRNA(Asn) [cytoplasm] + 0.068 tRNA(Pro) [cytoplasm] + 0.06 tRNA(Gln) [cytoplasm] + 0.086 tRNA(Arg) [cytoplasm] + 0.112 tRNA(Ser) [cytoplasm] + 0.078 tRNA(Thr) [cytoplasm] + 0.091 tRNA(Val) [cytoplasm] + 0.007 tRNA(Trp) [cytoplasm] + 0.049 tRNA(Tyr) [cytoplasm] + 1.468 capacity pm_translation [cytoplasm] + 1.468 ADP [cytoplasm] + 0.0734 capacity pm_folding [cytoplasm] + macromolecule YNL102W (P13382) [nucleus] | several | - | - | -
PROD_YNL104C: production reaction for YNL104C (µmol) | 0.056 Ala-tRNA(Ala) + 1.238 GTP + 1.857 H2O + 0.009 Cys-tRNA(Cys) + 0.037 Asp-tRNA(Asp) + 0.044 Glu-tRNA(Glu) + 0.023 Phe-tRNA(Phe) + 0.038 Gly-tRNA(Gly) + 0.012 His-tRNA(His) + 0.035 Ile-tRNA(Ile) + 0.037 Lys-tRNA(Lys) + 0.041 Leu-tRNA(Leu) + 0.009 Met-tRNA(Met) + 0.034 Asn-tRNA(Asn) + 0.027 Pro-tRNA(Pro) + 0.022 Gln-tRNA(Gln) + 0.033 Arg-tRNA(Arg) + 0.055 Ser-tRNA(Ser) + 0.03 Thr-tRNA(Thr) + 0.05 Val-tRNA(Val) + 0.007 Trp-tRNA(Trp) + 0.02 Tyr-tRNA(Tyr) + 0.001 Mg(2+) + 0.619 ATP → 0.056 tRNA(Ala) + 1.238 GDP + 1.857 phosphate + 2.476 H+ + 0.009 tRNA(Cys) + 0.037 tRNA(Asp) + 0.044 tRNA(Glu) + 0.023 tRNA(Phe) + 0.038 tRNA(Gly) + 0.012 tRNA(His) + 0.035 tRNA(Ile) + 0.037 tRNA(Lys) + 0.041 tRNA(Leu) + 0.009 tRNA(Met) + 0.034 tRNA(Asn) + 0.027 tRNA(Pro) + 0.022 tRNA(Gln) + 0.033 tRNA(Arg) + 0.055 tRNA(Ser) + 0.03 tRNA(Thr) + 0.05 tRNA(Val) + 0.007 tRNA(Trp) + 0.02 tRNA(Tyr) + 0.619 capacity pm_translation + 0.619 ADP + 0.03095 capacity pm_folding + macromolecule YNL104C (P06208) | cytoplasm | - | - | -
V_EC_IPPS_iso1: IPPS_iso1_enzyme concentration (µmol) | macromolecule YNL104C (P06208) [cytoplasm] + 25.614 fwd efficiency IPPS_iso1_enzyme [cytoplasm] → 0.619 compartment density for c [cytoplasm] + 0.619 compartment density for cell [cell] | several | - | LEU4 | -
V_EC_IPPSm: IPPSm_enzyme concentration (µmol) | macromolecule YNL104C (P06208) [cytoplasm] + 55.5771 fwd efficiency IPPSm_enzyme [cytoplasm] → 0.619 compartment density for c [cytoplasm] + 0.619 compartment density for cell [cell] | several | - | LEU4 | -
PROD_YNL106C: production reaction for YNL106C (µmol) | 0.057 Ala-tRNA(Ala) + 2.366 GTP + 3.549 H2O + 0.014 Cys-tRNA(Cys) + 0.069 Asp-tRNA(Asp) + 0.071 Glu-tRNA(Glu) + 0.056 Phe-tRNA(Phe) + 0.059 Gly-tRNA(Gly) + 0.025 His-tRNA(His) + 0.076 Ile-tRNA(Ile) + 0.091 Lys-tRNA(Lys) + 0.105 Leu-tRNA(Leu) + 0.013 Met-tRNA(Met) + 0.063 Asn-tRNA(Asn) + 0.07 Pro-tRNA(Pro) + 0.041 Gln-tRNA(Gln) + 0.063 Arg-tRNA(Arg) + 0.123 Ser-tRNA(Ser) + 0.075 Thr-tRNA(Thr) + 0.063 Val-tRNA(Val) + 0.009 Trp-tRNA(Trp) + 0.04 Tyr-tRNA(Tyr) + 0.001 Mg(2+) + 1.183 ATP → 0.057 tRNA(Ala) + 2.366 GDP + 3.549 phosphate + 4.732 H+ + 0.014 tRNA(Cys) + 0.069 tRNA(Asp) + 0.071 tRNA(Glu) + 0.056 tRNA(Phe) + 0.059 tRNA(Gly) + 0.025 tRNA(His) + 0.076 tRNA(Ile) + 0.091 tRNA(Lys) + 0.105 tRNA(Leu) + 0.013 tRNA(Met) + 0.063 tRNA(Asn) + 0.07 tRNA(Pro) + 0.041 tRNA(Gln) + 0.063 tRNA(Arg) + 0.123 tRNA(Ser) + 0.075 tRNA(Thr) + 0.063 tRNA(Val) + 0.009 tRNA(Trp) + 0.04 tRNA(Tyr) + 1.183 capacity pm_translation + 1.183 ADP + 0.05915 capacity pm_folding + macromolecule YNL106C (P50942) | cytoplasm | - | - | -
V_EC_r_3117_iso1: r_3117_iso1_enzyme concentration (µmol) | macromolecule YNL106C (P50942) [cytoplasm] + 26.658 fwd efficiency r_3117_iso1_enzyme [cytoplasm] → 1.183 compartment density for c [cytoplasm] + 1.183 compartment density for cell [cell] | several | - | INP52 | -
V_EC_r_3151_iso1: r_3151_iso1_enzyme concentration (µmol) | macromolecule YNL106C (P50942) [cytoplasm] + 26.658 fwd efficiency r_3151_iso1_enzyme [cytoplasm] → 1.183 compartment density for c [cytoplasm] + 1.183 compartment density for cell [cell] | several | - | INP52 | -
V_EC_r_3187_iso1: r_3187_iso1_enzyme concentration (µmol) | macromolecule YNL106C (P50942) [cytoplasm] + 26.658 fwd efficiency r_3187_iso1_enzyme [cytoplasm] → 1.183 compartment density for c [cytoplasm] + 1.183 compartment density for cell [cell] | several | - | INP52 | -
V_EC_r_3180_iso1: r_3180_iso1_enzyme concentration (µmol) | macromolecule YNL106C (P50942) [cytoplasm] + 26.658 fwd efficiency r_3180_iso1_enzyme [cytoplasm] → 1.183 compartment density for c [cytoplasm] + 1.183 compartment density for cell [cell] | several | - | INP52 | -
V_EC_r_3198_iso2: r_3198_iso2_enzyme concentration (µmol) | macromolecule YNL106C (P50942) [cytoplasm] + 26.658 fwd efficiency r_3198_iso2_enzyme [cytoplasm] → 1.183 compartment density for c [cytoplasm] + 1.183 compartment density for cell [cell] | several | - | INP52 | -
V_EC_r_3188_iso1: r_3188_iso1_enzyme concentration (µmol) | macromolecule YNL106C (P50942) [cytoplasm] + 26.658 fwd efficiency r_3188_iso1_enzyme [cytoplasm] → 1.183 compartment density for c [cytoplasm] + 1.183 compartment density for cell [cell] | several | - | INP52 | -
V_EC_r_3201_iso2: r_3201_iso2_enzyme concentration (µmol) | macromolecule YNL106C (P50942) [cytoplasm] + 26.658 fwd efficiency r_3201_iso2_enzyme [cytoplasm] → 1.183 compartment density for c [cytoplasm] + 1.183 compartment density for cell [cell] | several | - | INP52 | -
V_EC_r_3158_iso1: r_3158_iso1_enzyme concentration (µmol) | macromolecule YNL106C (P50942) [cytoplasm] + 26.658 fwd efficiency r_3158_iso1_enzyme [cytoplasm] → 1.183 compartment density for c [cytoplasm] + 1.183 compartment density for cell [cell] | several | - | INP52 | -
V_EC_r_3119_iso1: r_3119_iso1_enzyme concentration (µmol) | macromolecule YNL106C (P50942) [cytoplasm] + 26.658 fwd efficiency r_3119_iso1_enzyme [cytoplasm] → 1.183 compartment density for c [cytoplasm] + 1.183 compartment density for cell [cell] | several | - | INP52 | -
V_EC_r_3127_iso2: r_3127_iso2_enzyme concentration (µmol) | macromolecule YNL106C (P50942) [cytoplasm] + 26.658 fwd efficiency r_3127_iso2_enzyme [cytoplasm] → 1.183 compartment density for c [cytoplasm] + 1.183 compartment density for cell [cell] | several | - | INP52 | -
V_EC_r_3191_iso1: r_3191_iso1_enzyme concentration (µmol) | macromolecule YNL106C (P50942) [cytoplasm] + 26.658 fwd efficiency r_3191_iso1_enzyme [cytoplasm] → 1.183 compartment density for c [cytoplasm] + 1.183 compartment density for cell [cell] | several | - | INP52 | -
V_EC_r_3196_iso2: r_3196_iso2_enzyme concentration (µmol) | macromolecule YNL106C (P50942) [cytoplasm] + 26.658 fwd efficiency r_3196_iso2_enzyme [cytoplasm] → 1.183 compartment density for c [cytoplasm] + 1.183 compartment density for cell [cell] | several | - | INP52 | -
V_EC_r_3149_iso1: r_3149_iso1_enzyme concentration (µmol) | macromolecule YNL106C (P50942) [cytoplasm] + 26.658 fwd efficiency r_3149_iso1_enzyme [cytoplasm] → 1.183 compartment density for c [cytoplasm] + 1.183 compartment density for cell [cell] | several | - | INP52 | -
V_EC_r_3114_iso1: r_3114_iso1_enzyme concentration (µmol) | macromolecule YNL106C (P50942) [cytoplasm] + 26.658 fwd efficiency r_3114_iso1_enzyme [cytoplasm] → 1.183 compartment density for c [cytoplasm] + 1.183 compartment density for cell [cell] | several | - | INP52 | -
V_EC_r_3177_iso1: r_3177_iso1_enzyme concentration (µmol) | macromolecule YNL106C (P50942) [cytoplasm] + 26.658 fwd efficiency r_3177_iso1_enzyme [cytoplasm] → 1.183 compartment density for c [cytoplasm] + 1.183 compartment density for cell [cell] | several | - | INP52 | -
V_EC_r_3181_iso1: r_3181_iso1_enzyme concentration (µmol) | macromolecule YNL106C (P50942) [cytoplasm] + 26.658 fwd efficiency r_3181_iso1_enzyme [cytoplasm] → 1.183 compartment density for c [cytoplasm] + 1.183 compartment density for cell [cell] | several | - | INP52 | -
V_EC_r_3156_iso1: r_3156_iso1_enzyme concentration (µmol) | macromolecule YNL106C (P50942) [cytoplasm] + 26.658 fwd efficiency r_3156_iso1_enzyme [cytoplasm] → 1.183 compartment density for c [cytoplasm] + 1.183 compartment density for cell [cell] | several | - | INP52 | -
V_EC_r_3203_iso2: r_3203_iso2_enzyme concentration (µmol) | macromolecule YNL106C (P50942) [cytoplasm] + 26.658 fwd efficiency r_3203_iso2_enzyme [cytoplasm] → 1.183 compartment density for c [cytoplasm] + 1.183 compartment density for cell [cell] | several | - | INP52 | -
V_EC_r_3202_iso2: r_3202_iso2_enzyme concentration (µmol) | macromolecule YNL106C (P50942) [cytoplasm] + 26.658 fwd efficiency r_3202_iso2_enzyme [cytoplasm] → 1.183 compartment density for c [cytoplasm] + 1.183 compartment density for cell [cell] | several | - | INP52 | -
V_EC_r_3150_iso1: r_3150_iso1_enzyme concentration (µmol) | macromolecule YNL106C (P50942) [cytoplasm] + 26.658 fwd efficiency r_3150_iso1_enzyme [cytoplasm] → 1.183 compartment density for c [cytoplasm] + 1.183 compartment density for cell [cell] | several | - | INP52 | -
V_EC_r_3194_iso2: r_3194_iso2_enzyme concentration (µmol) | macromolecule YNL106C (P50942) [cytoplasm] + 26.658 fwd efficiency r_3194_iso2_enzyme [cytoplasm] → 1.183 compartment density for c [cytoplasm] + 1.183 compartment density for cell [cell] | several | - | INP52 | -
V_EC_r_3124_iso2: r_3124_iso2_enzyme concentration (µmol) | macromolecule YNL106C (P50942) [cytoplasm] + 26.658 fwd efficiency r_3124_iso2_enzyme [cytoplasm] → 1.183 compartment density for c [cytoplasm] + 1.183 compartment density for cell [cell] | several | - | INP52 | -
V_EC_r_3176_iso1: r_3176_iso1_enzyme concentration (µmol) | macromolecule YNL106C (P50942) [cytoplasm] + 26.658 fwd efficiency r_3176_iso1_enzyme [cytoplasm] → 1.183 compartment density for c [cytoplasm] + 1.183 compartment density for cell [cell] | several | - | INP52 | -
V_EC_r_3112_iso1: r_3112_iso1_enzyme concentration (µmol) | macromolecule YNL106C (P50942) [cytoplasm] + 26.658 fwd efficiency r_3112_iso1_enzyme [cytoplasm] → 1.183 compartment density for c [cytoplasm] + 1.183 compartment density for cell [cell] | several | - | INP52 | -
V_EC_r_3153_iso1: r_3153_iso1_enzyme concentration (µmol) | macromolecule YNL106C (P50942) [cytoplasm] + 26.658 fwd efficiency r_3153_iso1_enzyme [cytoplasm] → 1.183 compartment density for c [cytoplasm] + 1.183 compartment density for cell [cell] | several | - | INP52 | -